Organism: Saccharomyces cerevisiae S288C
Source: YMDB

Proteins:
Probable 1-acyl-sn-glycerol-3-phosphate acyltransferase (SLC1, YDL052C, P33333); Glycerol-3-phosphate O-acyltransferase 1 (GPT1, YBL011W, P32784); Glycerol-3-phosphate O-acyltransferase 2 (GPT2, YKR067W, P36148); Lysophospholipid acyltransferase (ALE1, YOR175C, Q08548); CDP-diacylglycerol--glycerol-3-phosphate 3-phosphatidyltransferase (PGS1, YCL004W, P25578); Phosphatidate cytidylyltransferase (CDS1, YBR029C, P38221); Cardiolipin synthase (CRD1, YDL142C, Q07560); Lipase 5 (TGL5, YOR081C, Q12043); Lipase 4 (TGL4, YKR089C, P36165); Phosphatidylglycerophosphatase GEP4, mitochondrial (GEP4, YHR100C, P38812); Taz1p (N1NWI7); Cld1p (N1P9W4); Mitochondrial distribution and morphology protein 35 (MDM35, YKL053C-A, O60200); Mitochondrial distribution and morphology protein 10 (MDM10, YAL010C, P18409); Maintenance of mitochondrial morphology protein 1 (MMM1, YLL006W, P41800); Mitochondrial distribution and morphology protein 34 (MDM34, YGL219C, P53083); Phosphatidate cytidylyltransferase, mitochondrial (TAM41, YGR046W, P53230); Protein UPS1, mitochondrial (UPS1, YLR193C, Q05776); Lysophosphatidic acid:oleoyl-CoA acyltransferase 1 (LOA1, YPR139C, Q06508); Mitochondrial distribution and morphology protein 12 (MDM12, YOL009C, Q92328)

Metabolites:
Coenzyme A; Glycerol 3-phosphate; Pyrophosphate; LPA(16:0/0:0); Cytidine triphosphate; Palmityl-CoA; Dihydroxyacetone phosphate; Cytidine monophosphate; NADPH; NADP; hexadec-2-enoyl-CoA; palmitoyl-CoA; hydron; water; phosphate; PA(16:0/16:1(9Z)); CL(12:0/14:1(11Z)/18:0/28:1(11Z)); 1-MLCL(0:0/16:0/16:0/16:0); 2-MLCL(16:0/16:0/16:0/0:0); CDP-DG(12:0/14:1(11Z)); CDP-DG(18:0/28:1(11Z)); PA(12:0/14:1(11Z)); PGP(16:0/16:0); PG(16:0/16:0); Glycerone phosphate

Reactions of these enzymes among the pathway's metabolites:
1. PA(12:0/14:1(11Z)) + Hydrogen Ion + Cytidine triphosphate => Pyrophosphate + CDP-DG(12:0/14:1(11Z)); enzyme: Phosphatidate cytidylyltransferase (CDS1), Phosphatidate cytidylyltransferase, mitochondrial (TAM41)
2. CDP-DG(12:0/14:1(11Z)) + Glycerol 3-phosphate => PGP(16:0/16:0) + Hydrogen Ion + Cytidine monophosphate; enzyme: CDP-diacylglycerol--glycerol-3-phosphate 3-phosphatidyltransferase (PGS1)
3. PGP(16:0/16:0) + water => phosphate + PG(16:0/16:0); enzyme: Phosphatidylglycerophosphatase GEP4, mitochondrial (GEP4)
4. PG(16:0/16:0) + CDP-DG(18:0/28:1(11Z)) => Cytidine monophosphate + Hydrogen Ion + CL(12:0/14:1(11Z)/18:0/28:1(11Z)); enzyme: Cardiolipin synthase (CRD1)
5. CL(12:0/14:1(11Z)/18:0/28:1(11Z)) => 1-MLCL(0:0/16:0/16:0/16:0); enzyme: Cld1p (N1P9W4)
6. 2-MLCL(16:0/16:0/16:0/0:0) => CL(12:0/14:1(11Z)/18:0/28:1(11Z)); enzyme: Taz1p (N1NWI7)

Pathway: Cardiolipin Biosynthesis CL(12:0/14:1(11Z)/18:0/28:1(11Z)) (PW006490)